filtered-Reactions.tbl (DriesClose/Validation-PaRMMoSaHN), a genome-scale metabolic model of an organism or community that the file does not name: subsystems with one or two reactions (part 4 of 4)

bacterial bioluminescence
1. FMNH2:NADP+ oxidoreductase, EC 1.5.1.38
   2 H+ + NADPH + FMN => NADP + FMNH2  (cytosol)
   Genes: MAHDIM_03485

mycothiol oxidation
1. mycothiol:NAD+ oxidoreductase, EC 1.8.1.15
   NAD + 2 Mycothiol <=> H+ + NADH + Mycothione  (cytosol)
   Genes: MAHDIM_00650
2. mycothiol:NADP+ oxidoreductase, EC 1.8.1.15
   NADP + 2 Mycothiol <=> H+ + NADPH + Mycothione  (cytosol)
   Genes: MAHDIM_00650

L-ascorbate degradation I (bacterial, anaerobic)
1. L-ribulose-5-phosphate 4-epimerase, EC 5.1.3.4
   L-ribulose-5-phosphate <=> D-Xylulose5-phosphate  (cytosol)
   Genes: MAHDIM_08160

L-ascorbate degradation II (bacterial, aerobic)
1. L-ribulose-5-phosphate 4-epimerase, EC 5.1.3.4
   L-ribulose-5-phosphate <=> D-Xylulose5-phosphate  (cytosol)
   Genes: MAHDIM_08160

pyoverdine I biosynthesis
1. L-2,4-diaminobutyrate:2-oxoglutarate 4-aminotransferase, EC 2.6.1.76
   L-Glutamate + L-Aspartate4-semialdehyde <=> 2-Oxoglutarate + L-2,4-Diaminobutyrate  (cytosol)
   Genes: MAHDIM_04745

rhizobactin 1021 biosynthesis
1. L-2,4-diaminobutyrate:2-oxoglutarate 4-aminotransferase, EC 2.6.1.76
   L-Glutamate + L-Aspartate4-semialdehyde <=> 2-Oxoglutarate + L-2,4-Diaminobutyrate  (cytosol)
   Genes: MAHDIM_04745

ectoine degradation
1. L-2,4-diaminobutyrate:2-oxoglutarate 4-aminotransferase, EC 2.6.1.76
   L-Glutamate + L-Aspartate4-semialdehyde <=> 2-Oxoglutarate + L-2,4-Diaminobutyrate  (cytosol)
   Genes: MAHDIM_04745

baumannoferrin biosynthesis
1. L-2,4-diaminobutyrate:2-oxoglutarate 4-aminotransferase, EC 2.6.1.76
   L-Glutamate + L-Aspartate4-semialdehyde <=> 2-Oxoglutarate + L-2,4-Diaminobutyrate  (cytosol)
   Genes: MAHDIM_04745

formaldehyde oxidation II (glutathione-dependent)
1. S-(hydroxymethyl)glutathione dehydrogenase, EC 1.1.1.284
   NAD + S-(Hydroxymethyl)glutathione => H+ + NADH + S-Formylglutathione  (cytosol)
   Genes: MAHDIM_08390
2. S-(hydroxymethyl)glutathione:NADP+ oxidoreductase, EC 1.1.1.284
   NADP + S-(Hydroxymethyl)glutathione => H+ + NADPH + S-Formylglutathione  (cytosol)
   Genes: MAHDIM_08390

protein S-nitrosylation and denitrosylation
1. S-(hydroxymethyl)glutathione dehydrogenase, EC 1.1.1.284
   NAD + S-(Hydroxymethyl)glutathione => H+ + NADH + S-Formylglutathione  (cytosol)
   Genes: MAHDIM_08390
2. S-(hydroxymethyl)glutathione:NADP+ oxidoreductase, EC 1.1.1.284
   NADP + S-(Hydroxymethyl)glutathione => H+ + NADPH + S-Formylglutathione  (cytosol)
   Genes: MAHDIM_08390

vitamin E biosynthesis (tocopherols)
1. S-adenosyl-L-methionine:gamma-tocopherol 5-O-methyltransferase, EC 2.1.1.95
   S-Adenosyl-L-methionine + gamma-Tocopherol => H+ + S-Adenosyl-homocysteine + Vitamin E  (cytosol)
   Genes: MAHDIM_11035
2. S-adenosyl-L-methionine:delta-tocopherol 5-O-methyltransferase, EC 2.1.1.95
   S-Adenosyl-L-methionine + delta-Tocopherol => H+ + S-Adenosyl-homocysteine + beta-Tocopherol  (cytosol)
   Genes: MAHDIM_11035

vitamin E biosynthesis (tocotrienols)
1. S-adenosyl-L-methionine:gamma-tocopherol 5-O-methyltransferase, EC 2.1.1.95
   S-Adenosyl-L-methionine + gamma-Tocopherol => H+ + S-Adenosyl-homocysteine + Vitamin E  (cytosol)
   Genes: MAHDIM_11035
2. S-adenosyl-L-methionine:delta-tocopherol 5-O-methyltransferase, EC 2.1.1.95
   S-Adenosyl-L-methionine + delta-Tocopherol => H+ + S-Adenosyl-homocysteine + beta-Tocopherol  (cytosol)
   Genes: MAHDIM_11035

candicidin biosynthesis
1. Acetyl-CoA carbon-dioxide ligase, EC 2.1.3.15
   Acetyl-CoA + carboxybiotin => Malonyl-CoA + BIOT  (cytosol)
   Genes: MAHDIM_04645 and MAHDIM_04650
2. Acetyl-CoA:carbon-dioxide ligase (ADP-forming), EC 2.1.3.15
   Acetyl-CoA + Carboxybiotin-carboxyl-carrier protein => Malonyl-CoA + Holo-[carboxylase]  (cytosol)
   Genes: MAHDIM_04645 and MAHDIM_04650

mycobactin biosynthesis
1. Malonyl-CoA:[acyl-carrier-protein] S-malonyltransferase, EC 2.3.1.39
   Malonyl-CoA + ACP => CoA + Malonyl-acyl-carrierprotein-  (cytosol)
   Genes: MAHDIM_04390 or MAHDIM_04615

fatty acid biosynthesis (plant mitochondria)
1. Malonyl-CoA:[acyl-carrier-protein] S-malonyltransferase, EC 2.3.1.39
   Malonyl-CoA + ACP => CoA + Malonyl-acyl-carrierprotein-  (cytosol)
   Genes: MAHDIM_04390 or MAHDIM_04615

mupirocin biosynthesis
1. Malonyl-CoA:[acyl-carrier-protein] S-malonyltransferase, EC 2.3.1.39
   Malonyl-CoA + ACP => CoA + Malonyl-acyl-carrierprotein-  (cytosol)
   Genes: MAHDIM_04390 or MAHDIM_04615

bryostatin biosynthesis
1. Malonyl-CoA:[acyl-carrier-protein] S-malonyltransferase, EC 2.3.1.39
   Malonyl-CoA + ACP => CoA + Malonyl-acyl-carrierprotein-  (cytosol)
   Genes: MAHDIM_04390 or MAHDIM_04615

pederin biosynthesis
1. Malonyl-CoA:[acyl-carrier-protein] S-malonyltransferase, EC 2.3.1.39
   Malonyl-CoA + ACP => CoA + Malonyl-acyl-carrierprotein-  (cytosol)
   Genes: MAHDIM_04390 or MAHDIM_04615

PWY-8438
1. Malonyl-CoA:[acyl-carrier-protein] S-malonyltransferase, EC 2.3.1.39
   Malonyl-CoA + ACP => CoA + Malonyl-acyl-carrierprotein-  (cytosol)
   Genes: MAHDIM_04390 or MAHDIM_04615

L-glutamate biosynthesis V
1. L-Glutamate:ferredoxin oxidoreductase (transaminating), EC 1.4.7.1
   2 H+ + 2-Oxoglutarate + L-Glutamine + 2 Reducedferredoxin => 2 L-Glutamate + 2 Oxidizedferredoxin  (cytosol)
   Genes: MAHDIM_07325

photosynthesis light reactions
1. Ferredoxin:NADP+ oxidoreductase, EC 1.18.1.2, 1.6.7.1
   H+ + NADP + 2 Reducedferredoxin => NADPH + 2 Oxidizedferredoxin  (cytosol)
   Genes: MAHDIM_09290

NADPH to cytochrome c oxidase via plastocyanin
1. Ferredoxin:NADP+ oxidoreductase, EC 1.18.1.2, 1.6.7.1
   H+ + NADP + 2 Reducedferredoxin => NADPH + 2 Oxidizedferredoxin  (cytosol)
   Genes: MAHDIM_09290

PYR-ACCOA-FROX
1. pyruvate ferredoxin oxidoreductase, EC 1.2.7.1
   H+ + CO2 + Acetyl-CoA + 2 Reducedferredoxin <=> Pyruvate + CoA + 2 Oxidizedferredoxin  (cytosol)
   Genes: MAHDIM_02745

acyl carrier protein activation
1. CoA:apo-[acyl-carrier-protein] pantetheinephosphotransferase, EC 2.7.8.7
   CoA + apo-ACP <=> H+ + Adenosine 3-5-bisphosphate + ACP  (cytosol)
   Genes: MAHDIM_04940

acyl carrier protein metabolism
1. CoA:apo-[acyl-carrier-protein] pantetheinephosphotransferase, EC 2.7.8.7
   CoA + apo-ACP <=> H+ + Adenosine 3-5-bisphosphate + ACP  (cytosol)
   Genes: MAHDIM_04940

petrobactin biosynthesis
1. CoA:apo-[acyl-carrier-protein] pantetheinephosphotransferase, EC 2.7.8.7
   CoA + apo-ACP <=> H+ + Adenosine 3-5-bisphosphate + ACP  (cytosol)
   Genes: MAHDIM_04940

NADH to cytochrome bo oxidase electron transfer II
1. NADH:ubiquinone oxidoreductase, EC 7.1.1.2, 1.6.5.3
   H+ + NADH + Q => NAD + QH2  (cytosol)
   Genes: MAHDIM_02340 or MAHDIM_04855 or MAHDIM_04860

nitrate reduction VIIIb (dissimilatory)
1. NADH:ubiquinone oxidoreductase, EC 7.1.1.2, 1.6.5.3
   H+ + NADH + Q => NAD + QH2  (cytosol)
   Genes: MAHDIM_02340 or MAHDIM_04855 or MAHDIM_04860

aerobic respiration II (cytochrome c) (yeast)
1. NADH:ubiquinone oxidoreductase, EC 7.1.1.2, 1.6.5.3
   H+ + NADH + Q => NAD + QH2  (cytosol)
   Genes: MAHDIM_02340 or MAHDIM_04855 or MAHDIM_04860

menaquinol-4 biosynthesis II
1. NADH:ubiquinone oxidoreductase, EC 7.1.1.2, 1.6.5.3
   H+ + NADH + Q => NAD + QH2  (cytosol)
   Genes: MAHDIM_02340 or MAHDIM_04855 or MAHDIM_04860

starch degradation IV
1. Cyclomaltodextrin dextrin-hydrolase (decyclizing), EC 3.2.1.54, 3.2.1.12, 3.2.1.13
   H2O + Cyclomaltodextrin <=> Maltodextrin  (cytosol)
   Genes: MAHDIM_04270 or MAHDIM_09470

L-selenocysteine biosynthesis I (bacteria)
1. L-Serine:tRNA(Ser) ligase (AMP-forming), EC 6.1.1.11
   ATP + L-Serine + tRNA(Ser) <=> PPi + 2 H+ + AMP + L-Seryl-tRNA(Ser)  (cytosol)
   Genes: MAHDIM_09660

L-selenocysteine biosynthesis II (archaea and eukaryotes)
1. L-Serine:tRNA(Ser) ligase (AMP-forming), EC 6.1.1.11
   ATP + L-Serine + tRNA(Ser) <=> PPi + 2 H+ + AMP + L-Seryl-tRNA(Ser)  (cytosol)
   Genes: MAHDIM_09660

queuosine biosynthesis
1. tRNA-guanine:queuine tRNA-ribosyltransferase, EC 2.4.2.29
   Base Q + tRNA guanine <=> H+ + Guanine + tRNA queuine  (cytosol)
   Genes: MAHDIM_01360

queuosine biosynthesis III (queuosine salvage)
1. tRNA-guanine:queuine tRNA-ribosyltransferase, EC 2.4.2.29
   Base Q + tRNA guanine <=> H+ + Guanine + tRNA queuine  (cytosol)
   Genes: MAHDIM_01360

L-cysteine biosynthesis II (tRNA-dependent)
1. Aminoacyl-tRNA aminoacylhydrolase, EC 3.1.1.29
   H2O + N-Substituted aminoacyl-tRNA <=> H+ + tRNA + N-Substituted amino acid  (cytosol)
   Genes: MAHDIM_00485

galactolipid biosynthesis I
1. rxn06700, EC 2.4.1.241
   UDP-galactose + MGDG <=> UDP + DGDG  (cytosol)
   Genes: MAHDIM_12170

galactolipid biosynthesis II
1. rxn06700, EC 2.4.1.241
   UDP-galactose + MGDG <=> UDP + DGDG  (cytosol)
   Genes: MAHDIM_12170

gala-series glycosphingolipids biosynthesis
1. rxn06700, EC 2.4.1.241
   UDP-galactose + MGDG <=> UDP + DGDG  (cytosol)
   Genes: MAHDIM_12170

alpha-diglucosyldiacylglycerol biosynthesis
1. UDP-glucose:1,2-diacyl-3-O-(alpha-D-glucopyranosyl)-sn-glycerol (1->2) glucosyltransferase, EC 2.4.1.208
   UDP-glucose + 1,2-Diacyl-3-O-(alpha-D-glucopyranosyl)-sn-glycerol <=> UDP + Glcalpha1->2Glcalpha1->3acyl2Gro  (cytosol)
   Genes: MAHDIM_12165

tetrapyrrole biosynthesis I (from glutamate)
1. L-Glutamate:tRNA(Glu) ligase (AMP-forming), EC 6.1.1.17
   ATP + L-Glutamate + tRNA-Glu => PPi + H+ + AMP + L-Glutamyl-tRNA-Glu  (cytosol)
   Genes: MAHDIM_11790

polymyxin resistance
1. UDP-4-deoxy-4-formamido-L-arabinose:undecaprenyl-phosphate 4-deoxy-4-formamido-L-arabinosyltransferase, EC 2.4.2.53, 2.7.8.30
   H+ + Undecaprenylphosphate + UDP-L-Ara4FN <=> UDP + Undecaprenyl phosphate alpha-L-Ara4FN  (cytosol)
   Genes: MAHDIM_00940

L-ascorbate biosynthesis I (L-galactose pathway)
1. L-galactose:NAD+ 1-oxidoreductase, EC 1.1.1.316
   NAD + L-Galactose <=> H+ + NADH + L-Galactono-1,4-lactone  (cytosol)
   Genes: MAHDIM_00995

lipoate biosynthesis and incorporation II
1. ATP:lipoate adenylyltransferase, EC 6.3.1.20, 2.7.7.63
   ATP + Lipoate => PPi + Lipoyl-AMP  (cytosol)
   Genes: MAHDIM_00670
2. rxn07585, EC 6.3.1.20, 2.7.7.63
   Lipoyl-AMP + Apoprotein => 2 H+ + AMP + Protein N6-(lipoyl)lysine  (cytosol)
   Genes: MAHDIM_00670

lipoate salvage I
1. ATP:lipoate adenylyltransferase, EC 6.3.1.20, 2.7.7.63
   ATP + Lipoate => PPi + Lipoyl-AMP  (cytosol)
   Genes: MAHDIM_00670
2. rxn07585, EC 6.3.1.20, 2.7.7.63
   Lipoyl-AMP + Apoprotein => 2 H+ + AMP + Protein N6-(lipoyl)lysine  (cytosol)
   Genes: MAHDIM_00670

lipoate salvage II
1. ATP:lipoate adenylyltransferase, EC 6.3.1.20, 2.7.7.63
   ATP + Lipoate => PPi + Lipoyl-AMP  (cytosol)
   Genes: MAHDIM_00670
2. rxn07585, EC 6.3.1.20, 2.7.7.63
   Lipoyl-AMP + Apoprotein => 2 H+ + AMP + Protein N6-(lipoyl)lysine  (cytosol)
   Genes: MAHDIM_00670

nicotinate degradation III
1. (S)-2-hydroxymethylglutarate:NAD+ oxidoreductase, EC 1.1.1.291
   H+ + NADH + 2-Formylglutarate <=> NAD + (S)-2-(Hydroxymethyl)glutarate  (cytosol)
   Genes: MAHDIM_12565

enterobacterial common antigen biosynthesis
1. UDP-N-acetyl-D-glucosamine:undecaprenyl-phosphate N-acetyl-D-glucosamine phosphotransferase, EC 2.7.8.33
   UDP-N-acetylglucosamine + Undecaprenylphosphate <=> UMP + Undecaprenyl diphospho N-acetyl-glucosamine  (cytosol)
   Genes: MAHDIM_10180

H. pylori 26695 O-antigen biosynthesis
1. UDP-N-acetyl-D-glucosamine:undecaprenyl-phosphate N-acetyl-D-glucosamine phosphotransferase, EC 2.7.8.33
   UDP-N-acetylglucosamine + Undecaprenylphosphate <=> UMP + Undecaprenyl diphospho N-acetyl-glucosamine  (cytosol)
   Genes: MAHDIM_10180

Escherichia coli serotype O:86 O antigen biosynthesis
1. UDP-N-acetyl-D-glucosamine:undecaprenyl-phosphate N-acetyl-D-glucosamine phosphotransferase, EC 2.7.8.33
   UDP-N-acetylglucosamine + Undecaprenylphosphate <=> UMP + Undecaprenyl diphospho N-acetyl-glucosamine  (cytosol)
   Genes: MAHDIM_10180

Escherichia coli serotype O:104 O antigen biosynthesis
1. UDP-N-acetyl-D-glucosamine:undecaprenyl-phosphate N-acetyl-D-glucosamine phosphotransferase, EC 2.7.8.33
   UDP-N-acetylglucosamine + Undecaprenylphosphate <=> UMP + Undecaprenyl diphospho N-acetyl-glucosamine  (cytosol)
   Genes: MAHDIM_10180

Escherichia coli serotype O:9a O antigen biosynthesis
1. UDP-N-acetyl-D-glucosamine:undecaprenyl-phosphate N-acetyl-D-glucosamine phosphotransferase, EC 2.7.8.33
   UDP-N-acetylglucosamine + Undecaprenylphosphate <=> UMP + Undecaprenyl diphospho N-acetyl-glucosamine  (cytosol)
   Genes: MAHDIM_10180

Escherichia coli serotype O:77/Salmonella enterica serotype O:6,14 O antigen biosynthesis
1. UDP-N-acetyl-D-glucosamine:undecaprenyl-phosphate N-acetyl-D-glucosamine phosphotransferase, EC 2.7.8.33
   UDP-N-acetylglucosamine + Undecaprenylphosphate <=> UMP + Undecaprenyl diphospho N-acetyl-glucosamine  (cytosol)
   Genes: MAHDIM_10180

Salmonella enterica serotype O:18 O antigen biosynthesis
1. UDP-N-acetyl-D-glucosamine:undecaprenyl-phosphate N-acetyl-D-glucosamine phosphotransferase, EC 2.7.8.33
   UDP-N-acetylglucosamine + Undecaprenylphosphate <=> UMP + Undecaprenyl diphospho N-acetyl-glucosamine  (cytosol)
   Genes: MAHDIM_10180

Salmonella enterica serotype O:6,7 O antigen biosynthesis
1. UDP-N-acetyl-D-glucosamine:undecaprenyl-phosphate N-acetyl-D-glucosamine phosphotransferase, EC 2.7.8.33
   UDP-N-acetylglucosamine + Undecaprenylphosphate <=> UMP + Undecaprenyl diphospho N-acetyl-glucosamine  (cytosol)
   Genes: MAHDIM_10180

Escherichia coli serotype O:15 O antigen biosynthesis
1. UDP-N-acetyl-D-glucosamine:undecaprenyl-phosphate N-acetyl-D-glucosamine phosphotransferase, EC 2.7.8.33
   UDP-N-acetylglucosamine + Undecaprenylphosphate <=> UMP + Undecaprenyl diphospho N-acetyl-glucosamine  (cytosol)
   Genes: MAHDIM_10180

Escherichia coli serotype O:7 O antigen biosynthesis
1. UDP-N-acetyl-D-glucosamine:undecaprenyl-phosphate N-acetyl-D-glucosamine phosphotransferase, EC 2.7.8.33
   UDP-N-acetylglucosamine + Undecaprenylphosphate <=> UMP + Undecaprenyl diphospho N-acetyl-glucosamine  (cytosol)
   Genes: MAHDIM_10180

Escherichia coli serotype O:8 O antigen biosynthesis
1. UDP-N-acetyl-D-glucosamine:undecaprenyl-phosphate N-acetyl-D-glucosamine phosphotransferase, EC 2.7.8.33
   UDP-N-acetylglucosamine + Undecaprenylphosphate <=> UMP + Undecaprenyl diphospho N-acetyl-glucosamine  (cytosol)
   Genes: MAHDIM_10180

Escherichia coli serotype O:55/Salmonella enterica serotype O:50 O antigen biosynthesis
1. UDP-N-acetyl-D-glucosamine:undecaprenyl-phosphate N-acetyl-D-glucosamine phosphotransferase, EC 2.7.8.33
   UDP-N-acetylglucosamine + Undecaprenylphosphate <=> UMP + Undecaprenyl diphospho N-acetyl-glucosamine  (cytosol)
   Genes: MAHDIM_10180

Escherichia coli serotype O:56 O antigen biosynthesis
1. UDP-N-acetyl-D-glucosamine:undecaprenyl-phosphate N-acetyl-D-glucosamine phosphotransferase, EC 2.7.8.33
   UDP-N-acetylglucosamine + Undecaprenylphosphate <=> UMP + Undecaprenyl diphospho N-acetyl-glucosamine  (cytosol)
   Genes: MAHDIM_10180

Escherichia coli serotype O:107 O antigen biosynthesis
1. UDP-N-acetyl-D-glucosamine:undecaprenyl-phosphate N-acetyl-D-glucosamine phosphotransferase, EC 2.7.8.33
   UDP-N-acetylglucosamine + Undecaprenylphosphate <=> UMP + Undecaprenyl diphospho N-acetyl-glucosamine  (cytosol)
   Genes: MAHDIM_10180

Escherichia coli serotype O:117 O antigen biosynthesis
1. UDP-N-acetyl-D-glucosamine:undecaprenyl-phosphate N-acetyl-D-glucosamine phosphotransferase, EC 2.7.8.33
   UDP-N-acetylglucosamine + Undecaprenylphosphate <=> UMP + Undecaprenyl diphospho N-acetyl-glucosamine  (cytosol)
   Genes: MAHDIM_10180

Escherichia coli serotype O:111/Salmonella enterica serotype O:35 O antigen biosynthesis
1. UDP-N-acetyl-D-glucosamine:undecaprenyl-phosphate N-acetyl-D-glucosamine phosphotransferase, EC 2.7.8.33
   UDP-N-acetylglucosamine + Undecaprenylphosphate <=> UMP + Undecaprenyl diphospho N-acetyl-glucosamine  (cytosol)
   Genes: MAHDIM_10180

Escherichia coli serotype O:128 O antigen biosynthesis
1. UDP-N-acetyl-D-glucosamine:undecaprenyl-phosphate N-acetyl-D-glucosamine phosphotransferase, EC 2.7.8.33
   UDP-N-acetylglucosamine + Undecaprenylphosphate <=> UMP + Undecaprenyl diphospho N-acetyl-glucosamine  (cytosol)
   Genes: MAHDIM_10180

Escherichia coli serotype O:157/Salmonella enterica serotype O:30 O antigen biosynthesis
1. UDP-N-acetyl-D-glucosamine:undecaprenyl-phosphate N-acetyl-D-glucosamine phosphotransferase, EC 2.7.8.33
   UDP-N-acetylglucosamine + Undecaprenylphosphate <=> UMP + Undecaprenyl diphospho N-acetyl-glucosamine  (cytosol)
   Genes: MAHDIM_10180

Escherichia coli serotype O:152 O antigen biosynthesis
1. UDP-N-acetyl-D-glucosamine:undecaprenyl-phosphate N-acetyl-D-glucosamine phosphotransferase, EC 2.7.8.33
   UDP-N-acetylglucosamine + Undecaprenylphosphate <=> UMP + Undecaprenyl diphospho N-acetyl-glucosamine  (cytosol)
   Genes: MAHDIM_10180

Salmonella enterica serotype O:13 O antigen biosynthesis
1. UDP-N-acetyl-D-glucosamine:undecaprenyl-phosphate N-acetyl-D-glucosamine phosphotransferase, EC 2.7.8.33
   UDP-N-acetylglucosamine + Undecaprenylphosphate <=> UMP + Undecaprenyl diphospho N-acetyl-glucosamine  (cytosol)
   Genes: MAHDIM_10180

Escherichia coli serotype O:127 O antigen biosynthesis
1. UDP-N-acetyl-D-glucosamine:undecaprenyl-phosphate N-acetyl-D-glucosamine phosphotransferase, EC 2.7.8.33
   UDP-N-acetylglucosamine + Undecaprenylphosphate <=> UMP + Undecaprenyl diphospho N-acetyl-glucosamine  (cytosol)
   Genes: MAHDIM_10180

Shigella boydii serotype 6 O antigen biosynthesis
1. UDP-N-acetyl-D-glucosamine:undecaprenyl-phosphate N-acetyl-D-glucosamine phosphotransferase, EC 2.7.8.33
   UDP-N-acetylglucosamine + Undecaprenylphosphate <=> UMP + Undecaprenyl diphospho N-acetyl-glucosamine  (cytosol)
   Genes: MAHDIM_10180

Escherichia coli serotype O:169 O antigen biosynthesis
1. UDP-N-acetyl-D-glucosamine:undecaprenyl-phosphate N-acetyl-D-glucosamine phosphotransferase, EC 2.7.8.33
   UDP-N-acetylglucosamine + Undecaprenylphosphate <=> UMP + Undecaprenyl diphospho N-acetyl-glucosamine  (cytosol)
   Genes: MAHDIM_10180

Escherichia coli serotype O:183/Shigella boydii serotype O:10 O antigen biosynthesis
1. UDP-N-acetyl-D-glucosamine:undecaprenyl-phosphate N-acetyl-D-glucosamine phosphotransferase, EC 2.7.8.33
   UDP-N-acetylglucosamine + Undecaprenylphosphate <=> UMP + Undecaprenyl diphospho N-acetyl-glucosamine  (cytosol)
   Genes: MAHDIM_10180

Escherichia coli serotype O:21/Salmonella enterica serotype O:38 O antigen biosynthesis
1. UDP-N-acetyl-D-glucosamine:undecaprenyl-phosphate N-acetyl-D-glucosamine phosphotransferase, EC 2.7.8.33
   UDP-N-acetylglucosamine + Undecaprenylphosphate <=> UMP + Undecaprenyl diphospho N-acetyl-glucosamine  (cytosol)
   Genes: MAHDIM_10180

Salmonella enterica serotype O:39 O antigen biosynthesis
1. UDP-N-acetyl-D-glucosamine:undecaprenyl-phosphate N-acetyl-D-glucosamine phosphotransferase, EC 2.7.8.33
   UDP-N-acetylglucosamine + Undecaprenylphosphate <=> UMP + Undecaprenyl diphospho N-acetyl-glucosamine  (cytosol)
   Genes: MAHDIM_10180

Escherichia coli serotype O:71/Salmonella enterica serotype O:28ac O antigen biosynthesis
1. UDP-N-acetyl-D-glucosamine:undecaprenyl-phosphate N-acetyl-D-glucosamine phosphotransferase, EC 2.7.8.33
   UDP-N-acetylglucosamine + Undecaprenylphosphate <=> UMP + Undecaprenyl diphospho N-acetyl-glucosamine  (cytosol)
   Genes: MAHDIM_10180

Escherichia coli serotype O:51/Salmonella enterica serotype O:57 O antigen biosynthesis
1. UDP-N-acetyl-D-glucosamine:undecaprenyl-phosphate N-acetyl-D-glucosamine phosphotransferase, EC 2.7.8.33
   UDP-N-acetylglucosamine + Undecaprenylphosphate <=> UMP + Undecaprenyl diphospho N-acetyl-glucosamine  (cytosol)
   Genes: MAHDIM_10180

Escherichia coli serotype O:177 O antigen biosynthesis
1. UDP-N-acetyl-D-glucosamine:undecaprenyl-phosphate N-acetyl-D-glucosamine phosphotransferase, EC 2.7.8.33
   UDP-N-acetylglucosamine + Undecaprenylphosphate <=> UMP + Undecaprenyl diphospho N-acetyl-glucosamine  (cytosol)
   Genes: MAHDIM_10180

Escherichia coli serotype O:9 O antigen biosynthesis
1. UDP-N-acetyl-D-glucosamine:undecaprenyl-phosphate N-acetyl-D-glucosamine phosphotransferase, EC 2.7.8.33
   UDP-N-acetylglucosamine + Undecaprenylphosphate <=> UMP + Undecaprenyl diphospho N-acetyl-glucosamine  (cytosol)
   Genes: MAHDIM_10180

Escherichia coli serotype O:2 O antigen biosynthesis
1. UDP-N-acetyl-D-glucosamine:undecaprenyl-phosphate N-acetyl-D-glucosamine phosphotransferase, EC 2.7.8.33
   UDP-N-acetylglucosamine + Undecaprenylphosphate <=> UMP + Undecaprenyl diphospho N-acetyl-glucosamine  (cytosol)
   Genes: MAHDIM_10180

Escherichia coli serotype O:50 O antigen biosynthesis
1. UDP-N-acetyl-D-glucosamine:undecaprenyl-phosphate N-acetyl-D-glucosamine phosphotransferase, EC 2.7.8.33
   UDP-N-acetylglucosamine + Undecaprenylphosphate <=> UMP + Undecaprenyl diphospho N-acetyl-glucosamine  (cytosol)
   Genes: MAHDIM_10180

Escherichia coli serotype O:149/Shigella boydii serotype O1 O antigen biosynthesis
1. UDP-N-acetyl-D-glucosamine:undecaprenyl-phosphate N-acetyl-D-glucosamine phosphotransferase, EC 2.7.8.33
   UDP-N-acetylglucosamine + Undecaprenylphosphate <=> UMP + Undecaprenyl diphospho N-acetyl-glucosamine  (cytosol)
   Genes: MAHDIM_10180

Escherichia coli serotype O:52 O antigen biosynthesis
1. UDP-N-acetyl-D-glucosamine:undecaprenyl-phosphate N-acetyl-D-glucosamine phosphotransferase, EC 2.7.8.33
   UDP-N-acetylglucosamine + Undecaprenylphosphate <=> UMP + Undecaprenyl diphospho N-acetyl-glucosamine  (cytosol)
   Genes: MAHDIM_10180

Escherichia coli serotype O:49 O antigen biosynthesis
1. UDP-N-acetyl-D-glucosamine:undecaprenyl-phosphate N-acetyl-D-glucosamine phosphotransferase, EC 2.7.8.33
   UDP-N-acetylglucosamine + Undecaprenylphosphate <=> UMP + Undecaprenyl diphospho N-acetyl-glucosamine  (cytosol)
   Genes: MAHDIM_10180

succinate to cytochrome bd oxidase electron transfer
1. cytochrome oxidase bd (ubiquinol-8: 2 protons) (periplasm), EC 7.1.1.7, 1.10.3.14
   2 H+ [cytosol] + 0.5 O2 [cytosol] + Ubiquinol-8 [cytosol] => H2O [cytosol] + 2 H+ [extracellular space] + Ubiquinone-8 [cytosol]
   Genes: MAHDIM_04280 and MAHDIM_04285
2. ubiquinol oxidase, EC 7.1.1.7, 1.10.3.14
   4 H+ [cytosol] + O2 [cytosol] + 2 Ubiquinol-8 [cytosol] => 2 H2O [cytosol] + 4 H+ [extracellular space] + 2 Ubiquinone-8 [cytosol]
   Genes: MAHDIM_04280 and MAHDIM_04285

glycogen biosynthesis II (from UDP-D-Glucose)
1. 1,4-alpha-glucan branching enzyme (glycogen -> bglycogen), EC 2.4.1.18
   branching glycogen => Glycogen  (cytosol)
   Genes: MAHDIM_01040
2. 1,4-alpha-glucan branching enzyme, EC 2.4.1.18
   Amylose <=> Glycogen  (cytosol)
   Genes: MAHDIM_01040

2-O-alpha-mannosyl-D-glycerate degradation
1. ATP:(R)-glycerate 2-phosphotransferase, EC 2.7.1.31
   ATP + Glycerate => H+ + ADP + 2-Phospho-D-glycerate  (cytosol)
   Genes: MAHDIM_05030

pyruvate to cytochrome bo oxidase electron transfer
1. pyruvic (cytochrome b1) dehydrogenase, EC 1.2.5.1, 1.2.2.2
   H2O + Pyruvate + Ubiquinone-8 => CO2 + Acetate + Ubiquinol-8  (cytosol)
   Genes: MAHDIM_06895 or MAHDIM_11745

acetoin degradation
1. acetyl-CoA:acetoin O-acetyltransferase, EC 2.3.1.190
   NAD + CoA + ACTN => H+ + NADH + Acetyl-CoA + Acetaldehyde  (cytosol)
   Genes: MAHDIM_00660

L-malate degradation I
1. malolactic enzyme, EC 4.1.1.101
   H+ + L-Malate => CO2 + L-Lactate  (cytosol)
   Genes: MAHDIM_05675

4-toluenecarboxylate degradation
1. 1-hydroxyphenazine synthase, EC 1.14.13.218
   H+ + O2 + NADH + phenazine-1-carboxylic acid <=> H2O + CO2 + NAD + 1-hydroxyphenazine  (cytosol)
   Genes: MAHDIM_05655

L-homomethionine biosynthesis
1. L-methionine:2-oxo-acid aminotransferase, EC 2.6.1.88
   L-Methionine + 2-Oxo acid <=> H+ + 4-methylthio 2-oxobutyrate + L-Amino acid  (cytosol)
   Genes: MAHDIM_00625

dimethylsulfoniopropanoate biosynthesis III (algae and phytoplankton)
1. L-methionine:2-oxo-acid aminotransferase, EC 2.6.1.88
   L-Methionine + 2-Oxo acid <=> H+ + 4-methylthio 2-oxobutyrate + L-Amino acid  (cytosol)
   Genes: MAHDIM_00625

conversion of succinate to propanoate
1. methylmalonyl-CoA carboxy-lyase, EC 4.1.1.9
   H+ + L-methylmalonyl-CoA => CO2 + Propionyl-CoA  (cytosol)
   Genes: MAHDIM_04625

crotonyl-CoA/ethylmalonyl-CoA/hydroxybutyryl-CoA cycle (engineered)
1. succinate-semialdehyde:NADP+ oxidoreductase (CoA-acylating), EC 1.2.1.76
   H+ + NADPH + Succinyl-CoA <=> NADP + CoA + 4-Oxobutanoate  (cytosol)
   Genes: MAHDIM_12250

succinate fermentation to butanoate
1. succinate-semialdehyde:NADP+ oxidoreductase (CoA-acylating), EC 1.2.1.76
   H+ + NADPH + Succinyl-CoA <=> NADP + CoA + 4-Oxobutanoate  (cytosol)
   Genes: MAHDIM_12250

iso-bile acids biosynthesis II
1. lithocholate dehydrogenase, EC 1.1.1.392
   NADP + Lithocholate <=> H+ + NADPH + 3-Oxo-5beta-cholanate  (cytosol)
   Genes: MAHDIM_04620
2. 3alpha-hydroxycholanate dehydrogenase (NADP+) utilizing DCA, EC 1.1.1.392
   NADP + Deoxycholate <=> H+ + NADPH + (5beta,12alpha)-12-hydroxy-3-oxocholan-24-oate  (cytosol)
   Genes: MAHDIM_04620

L-alanine biosynthesis III
1. RXN-9787, EC 2.8.1.7
   L-Cysteine + a [ThiI sulfur-carrier protein]-L-cysteine => L-Alanine + a ThiI persulfide  (cytosol)
   Genes: MAHDIM_02960 or MAHDIM_10165 or MAHDIM_10810
2. RXN-9788, EC 2.8.1.7
   2 Reducedferredoxin + a ThiI persulfide + Adenylated-ThiS-Proteins => AMP + 2 Oxidizedferredoxin + a [ThiI sulfur-carrier protein]-L-cysteine + C-terminal Gly-NH-CH(2)-C(O)SH residue  (cytosol)
   Genes: MAHDIM_02960 or MAHDIM_10165 or MAHDIM_10810

molybdopterin biosynthesis
1. RXN-9787, EC 2.8.1.7
   L-Cysteine + a [ThiI sulfur-carrier protein]-L-cysteine => L-Alanine + a ThiI persulfide  (cytosol)
   Genes: MAHDIM_02960 or MAHDIM_10165 or MAHDIM_10810
2. RXN-9788, EC 2.8.1.7
   2 Reducedferredoxin + a ThiI persulfide + Adenylated-ThiS-Proteins => AMP + 2 Oxidizedferredoxin + a [ThiI sulfur-carrier protein]-L-cysteine + C-terminal Gly-NH-CH(2)-C(O)SH residue  (cytosol)
   Genes: MAHDIM_02960 or MAHDIM_10165 or MAHDIM_10810

[2Fe-2S] iron-sulfur cluster biosynthesis
1. RXN-9787, EC 2.8.1.7
   L-Cysteine + a [ThiI sulfur-carrier protein]-L-cysteine => L-Alanine + a ThiI persulfide  (cytosol)
   Genes: MAHDIM_02960 or MAHDIM_10165 or MAHDIM_10810
2. RXN-9788, EC 2.8.1.7
   2 Reducedferredoxin + a ThiI persulfide + Adenylated-ThiS-Proteins => AMP + 2 Oxidizedferredoxin + a [ThiI sulfur-carrier protein]-L-cysteine + C-terminal Gly-NH-CH(2)-C(O)SH residue  (cytosol)
   Genes: MAHDIM_02960 or MAHDIM_10165 or MAHDIM_10810

tRNA-uridine 2-thiolation and selenation (bacteria)
1. RXN-9787, EC 2.8.1.7
   L-Cysteine + a [ThiI sulfur-carrier protein]-L-cysteine => L-Alanine + a ThiI persulfide  (cytosol)
   Genes: MAHDIM_02960 or MAHDIM_10165 or MAHDIM_10810
2. RXN-9788, EC 2.8.1.7
   2 Reducedferredoxin + a ThiI persulfide + Adenylated-ThiS-Proteins => AMP + 2 Oxidizedferredoxin + a [ThiI sulfur-carrier protein]-L-cysteine + C-terminal Gly-NH-CH(2)-C(O)SH residue  (cytosol)
   Genes: MAHDIM_02960 or MAHDIM_10165 or MAHDIM_10810

bis(guanylyl molybdopterin) cofactor sulfurylation
1. RXN-9787, EC 2.8.1.7
   L-Cysteine + a [ThiI sulfur-carrier protein]-L-cysteine => L-Alanine + a ThiI persulfide  (cytosol)
   Genes: MAHDIM_02960 or MAHDIM_10165 or MAHDIM_10810
2. RXN-9788, EC 2.8.1.7
   2 Reducedferredoxin + a ThiI persulfide + Adenylated-ThiS-Proteins => AMP + 2 Oxidizedferredoxin + a [ThiI sulfur-carrier protein]-L-cysteine + C-terminal Gly-NH-CH(2)-C(O)SH residue  (cytosol)
   Genes: MAHDIM_02960 or MAHDIM_10165 or MAHDIM_10810

cytidylyl molybdenum cofactor sulfurylation
1. RXN-9787, EC 2.8.1.7
   L-Cysteine + a [ThiI sulfur-carrier protein]-L-cysteine => L-Alanine + a ThiI persulfide  (cytosol)
   Genes: MAHDIM_02960 or MAHDIM_10165 or MAHDIM_10810
2. RXN-9788, EC 2.8.1.7
   2 Reducedferredoxin + a ThiI persulfide + Adenylated-ThiS-Proteins => AMP + 2 Oxidizedferredoxin + a [ThiI sulfur-carrier protein]-L-cysteine + C-terminal Gly-NH-CH(2)-C(O)SH residue  (cytosol)
   Genes: MAHDIM_02960 or MAHDIM_10165 or MAHDIM_10810

INULIN-DEGRADATION
1. TRANS-RXNAVI-26732.ce.brachyexp.NYSTOSE_NYSTOSE
   H2O [cytosol] + ATP [cytosol] + (2,1-beta-D-fructan) [extracellular space] => Phosphate [cytosol] + H+ [cytosol] + ADP [cytosol] + (2,1-beta-D-fructan) [cytosol]
   Genes: MAHDIM_02375 or MAHDIM_10455

sulfoquinovose degradation I
1. sulfofructosephosphate aldolase, EC 4.1.2.57
   6-deoxy-1-O-phosphonato-6-sulfonato-D-fructofuranose => Glycerone-phosphate + 2-Hydroxy-3-oxopropane-1-sulfonate  (cytosol)
   Genes: MAHDIM_11065

sulfoquinovose degradation VI
1. sulfofructosephosphate aldolase, EC 4.1.2.57
   6-deoxy-1-O-phosphonato-6-sulfonato-D-fructofuranose => Glycerone-phosphate + 2-Hydroxy-3-oxopropane-1-sulfonate  (cytosol)
   Genes: MAHDIM_11065

heme b biosynthesis IV (Gram-positive bacteria)
1. coproporphyrin ferrochelatase, EC 4.99.1.9
   Fe2+ + Coproporphyrin III => 2 H+ + Fe-coproporphyrin III  (cytosol)
   Genes: MAHDIM_08505

(1,4)-beta-D-xylan degradation
1. Extracellular xylooligosaccharide degradation, EC 3.2.1.37
   9 H2O + Xylan-b-1-4-e0 => 10 Xylose  (extracellular space)
   Genes: MAHDIM_08190